De Novo Triacylglycerol Biosynthesis TG(21:0/22:0/a-17:0) (SMP0105868, PW106909)

Organism: Rattus norvegicus
Category: Metabolic

Description
A triglyceride (TG, triacylglycerol, TAG, or triacylglyceride) is an ester derived from glycerol and three fatty acids. Triglycerides are the main constituents of body fat in humans and other animals, as well as vegetable fat. They are also present in the blood to enable the bidirectional transference of adipose fat and blood glucose from the liver, and are a major component of human skin oils (Wikipedia). De novo biosynthesis of triglycerides is also known as the phosphatidic acid pathway, and it is mainly associated with the liver and adipose tissue. All membrane-localized enzymes are coloured dark green in the image. First, dihydroxyacetone phosphate (or glycerone phosphate) from glycolysis is used by the cytosolic enzyme glycerol-3-phosphate dehydrogenase [NAD(+)] to synthesize sn-glycerol 3-phosphate. Second, the mitochondrial outer membrane enzyme glycerol-3-phosphate acyltransferase esterifies an acyl-group to the sn-1 position of sn-glycerol 3-phosphate to form 1-acyl-sn-glycerol 3-phosphate (lysophosphatidic acid or LPA). The next three steps are localized to the endoplasmic reticulum membrane. The enzyme 1-acyl-sn-glycerol-3-phosphate acyltransferase converts LPA into phosphatidic acid (1,2-diacyl-sn-glycerol 3-phosphate) by esterifying an acyl-group to the sn-2 position of the glycerol backbone. Next, magnesium-dependent phosphatidate phosphatase catalyzes the conversion of phosphatidic acid into diacylglycerol. Last, the enzyme diacylglycerol O-acyltransferase synthesizes triacylglycerol from diacylglycerol and a fatty acyl-CoA.

Reactions
1. NADH + Dihydroxyacetone phosphate + Hydrogen Ion => NAD + Glycerol 3-phosphate; enzyme: Glycerol-3-phosphate dehydrogenase [NAD(+)], cytoplasmic (Gpd1l)
2. Heneicosanoyl-CoA + Glycerol 3-phosphate => Coenzyme A + LPA(21:0/0:0); enzyme: Glycerol-3-phosphate acyltransferase 2, mitochondrial (Gpat2)
3. Transport: LPA(21:0/0:0) [Mitochondrial Outer Membrane] => LPA(21:0/0:0) [Endoplasmic Reticulum Membrane]
4. LPA(21:0/0:0) + Docosanoyl-CoA => Coenzyme A + PA(21:0/22:0); enzyme: 1-acylglycerol-3-phosphate O-acyltransferase 1
5. Water + PA(21:0/22:0) => DG(21:0/22:0/0:0) + Phosphate; enzyme: Lipin 2
6. Anteisoheptadecanoyl-CoA + DG(21:0/22:0/0:0) => Coenzyme A + TG(21:0/22:0/a-17:0); enzyme: Diacylglycerol O-acyltransferase (Dgat1)

Linked pathways
Glycolysis via Dihydroxyacetone phosphate

Proteins
Glycerol-3-phosphate dehydrogenase [NAD(+)] (Gpd1l, D3ZAP9); Glycerol-3-phosphate acyltransferase 2, mitochondrial (Gpat2, D3ZI76); 1-acylglycerol-3-phosphate O-acyltransferase 1; Lipin 2; Diacylglycerol O-acyltransferase 1 (Dgat1, Q9ERM3)

Metabolites
Anteisoheptadecanoyl-CoA; Coenzyme A; DG(21:0/22:0/0:0); Dihydroxyacetone phosphate; Docosanoyl-CoA; Glycerol 3-phosphate; Heneicosanoyl-CoA; Hydrogen Ion; LPA(21:0/0:0); NAD; NADH; PA(21:0/22:0); Phosphate; TG(21:0/22:0/a-17:0); Water